AGORA2 Acinetobacter baumannii AB 2007 16 25 01 7: Ascorbate and aldarate metabolism
Organism: Acinetobacter baumannii AB 2007 16 25 01 7
5 reactions and 4 genes.

- L-Arabinonate <=> 2-Dehydro-3-deoxy-L-pentonate + H2O in the cytosol. L-Arabinonate hydro-lyase (EC 4.2.1.25), encoded by B749_RS0119160.
- D-Galactarate => 5-Dehydro-4-deoxy-D-glucarate + H2O in the cytosol. galactarate dehydratase (EC 4.2.1.42), encoded by B749_RS0114380.
- 5-Dehydro-4-deoxy-D-glucarate + H+ => 2,5-Dioxopentanoate + CO2 + H2O in the cytosol. 5-Dehydro-4-deoxy-D-glucarate hydro-lyase (decarboxylating), irreversible, encoded by B749_RS0114365.
- D-glucarate(2-) => 5-Dehydro-4-deoxy-D-glucarate + H2O in the cytosol. glucarate dehydratase (EC 4.2.1.40), encoded by B749_RS0114370.
- D-glucarate(2-) => 2-Dehydro-3-deoxy-D-glucarate + H2O in the cytosol. D-glucarate hydro-lyase (EC 4.2.1.40), encoded by B749_RS0114370.

Genes: B749_RS0119160, B749_RS0114365, B749_RS0114380, B749_RS0114370